Pathway: Glyoxylate and dicarboxylate metabolism - Brucella abortus NCTC 10505
KEGG pathway babc00630
Organism: Brucella abortus NCTC 10505 (Prokaryotes > Bacteria > Alphaproteobacteria > Brucella)
Projected from a reference pathway through KEGG orthologs, so not all of it need apply to this organism.
Class: Metabolism > Carbohydrate metabolism

[Glyoxylate cycle (module M00012, complete in this genome)]
1) Acetyl-CoA + Oxaloacetate <=> Citrate. Citrate + CoA <=> Acetyl-CoA + H2O + Oxaloacetate (R00351, EC 2.3.3.1). Catalysed by citrate synthase: gltA (DO78_1057).
2) Citrate <=> cis-Aconitate. Citrate <=> cis-Aconitate + H2O (R01325, EC 4.2.1.3). Catalysed by aconitate hydratase: acnA (DO78_22).
3) cis-Aconitate <=> Isocitrate. Isocitrate <=> cis-Aconitate + H2O (R01900, EC 4.2.1.3). Catalysed by aconitate hydratase: acnA.
4) Isocitrate => Glyoxylate. Isocitrate <=> Succinate + Glyoxylate (R00479, EC 4.1.3.1). Catalysed by isocitrate/methylisocitrate lyase: aceA (DO78_1486).
5) Acetyl-CoA + Glyoxylate <=> (S)-Malate. (S)-Malate + CoA <=> Acetyl-CoA + H2O + Glyoxylate (R00472, EC 2.3.3.9). Catalysed by malate synthase: glcB (DO78_1522).
6) (S)-Malate <=> Oxaloacetate. (S)-Malate + NAD+ <=> Oxaloacetate + NADH + H+ (R00342, EC 1.1.1.37). Catalysed by malate dehydrogenase: mdh (DO78_1774).

[Propanoyl-CoA metabolism, propanoyl-CoA => succinyl-CoA (module M00741, complete in this genome)]
1) Propanoyl-CoA => (S)-Methylmalonyl-CoA. ATP + Propanoyl-CoA + HCO3- <=> ADP + Orthophosphate + (S)-Methylmalonyl-CoA (R01859, EC 6.4.1.3). Catalysed by propionyl-CoA carboxylase alpha subunit: pccA (DO78_1094); propionyl-CoA carboxylase beta subunit: pccB (DO78_1093).
2) (S)-Methylmalonyl-CoA => (R)-Methylmalonyl-CoA. (R)-Methylmalonyl-CoA <=> (S)-Methylmalonyl-CoA (R02765, EC 5.1.99.1). Catalysed by methylmalonyl-CoA/ethylmalonyl-CoA epimerase: mce (DO78_740).
3) (R)-Methylmalonyl-CoA <=> Succinyl-CoA (R00833, EC 5.4.99.2). Catalysed by methylmalonyl-CoA mutase: DO78_1096.

[Further reactions]
* Acetyl-CoA => Acetoacetyl-CoA. 2 Acetyl-CoA <=> CoA + Acetoacetyl-CoA (R00238, EC 2.3.1.9). Catalysed by acetyl-CoA C-acetyltransferase: DO78_2304, phbA (DO78_1630), DO78_2625.
* (2S)-Ethylmalonyl-CoA <=> (2R)-Ethylmalonyl-CoA (R09979, EC 5.1.99.1). Catalysed by methylmalonyl-CoA/ethylmalonyl-CoA epimerase: mce.
* 2-Phosphoglycolate => Glycolate. 2-Phosphoglycolate + H2O <=> Glycolate + Orthophosphate (R01334, EC 3.1.3.18). Catalysed by phosphoglycolate phosphatase: DO78_246, DO78_913, gph (DO78_919).
* Glycolate + Oxygen <=> Glyoxylate + Hydrogen peroxide (R00475, EC 1.1.3.15). Catalysed by glycolate dehydrogenase FAD-linked subunit: DO78_2094; glycolate dehydrogenase FAD-binding subunit: DO78_2095; glycolate dehydrogenase iron-sulfur subunit: DO78_2096.
* Hydrogen peroxide => Oxygen. 2 Hydrogen peroxide <=> Oxygen + 2 H2O (R00009, EC 1.11.1.6). Catalysed by catalase: katA (DO78_2251).
* Glycine => L-Serine. 5,10-Methylenetetrahydrofolate + Glycine + H2O <=> Tetrahydrofolate + L-Serine (R00945, EC 2.1.2.1). Catalysed by glycine hydroxymethyltransferase: DO78_687.
* Hydroxypyruvate => D-Glycerate. D-Glycerate + NAD+ <=> Hydroxypyruvate + NADH + H+ (R01388, EC 1.1.1.26, 1.1.1.81). Catalysed by glyoxylate reductase: DO78_2011; glyoxylate/hydroxypyruvate reductase: DO78_2024.
* Hydroxypyruvate => D-Glycerate. D-Glycerate + NADP+ <=> Hydroxypyruvate + NADPH + H+ (R01392, EC 1.1.1.79, 1.1.1.81). Catalysed by glyoxylate/hydroxypyruvate reductase: DO78_2024.
* Glycine => Ammonia. Glycine + Tetrahydrofolate + NAD+ <=> 5,10-Methylenetetrahydrofolate + Ammonia + CO2 + NADH + H+ (R01221, EC 1.4.1.27). Catalysed by glycine cleavage system P protein (glycine dehydrogenase): gcvP (DO78_2560); dihydrolipoyl dehydrogenase: lpdA (DO78_1037), lpdA (DO78_1766), lpdA (DO78_2375); glycine cleavage system T protein (aminomethyltransferase): gcvT (DO78_2562); glycine cleavage system H protein: gcvH (DO78_2561).
* Glycolate <=> Glyoxylate. Glycolate + NADP+ <=> Glyoxylate + NADPH + H+ (R00465, EC 1.1.1.79). Catalysed by glyoxylate/hydroxypyruvate reductase: DO78_2024.
* Glycolate => Glyoxylate. Glycolate + Acceptor <=> Glyoxylate + Reduced acceptor (R00476, EC 1.1.99.14). Catalysed by glycolate dehydrogenase FAD-linked subunit: DO78_2094; glycolate dehydrogenase FAD-binding subunit: DO78_2095; glycolate dehydrogenase iron-sulfur subunit: DO78_2096.
* Glycolate <=> Glyoxylate. Glycolate + NAD+ <=> Glyoxylate + NADH + H+ (R00717, EC 1.1.1.26). Catalysed by glyoxylate reductase: DO78_2011.
* L-Glutamate => L-Glutamine. ATP + L-Glutamate + Ammonia <=> ADP + Orthophosphate + L-Glutamine (R00253, EC 6.3.1.2). Catalysed by glutamine synthetase: glnA (DO78_915), DO78_2567, DO78_2598.
* D-Glycerate => 2-Phospho-D-glycerate. D-Glycerate + ATP <=> 2-Phospho-D-glycerate + ADP (R08572, EC 2.7.1.165). Catalysed by glycerate 2-kinase: DO78_308.
* Acetate => Acetyl-CoA. ATP + Acetate + CoA <=> AMP + Diphosphate + Acetyl-CoA (R00235, EC 6.2.1.1). Catalysed by acetyl-CoA synthetase: DO78_2306, acs (DO78_1664).
* 4-Hydroxy-2-oxoglutarate <=> Pyruvate + Glyoxylate (R00470, EC 4.1.3.42). Catalysed by 2-dehydro-3-deoxyphosphogluconate aldolase / (4S)-4-hydroxy-2-oxoglutarate aldolase: eda (DO78_3107).
* N-Formylderivatives => Formate. N-Formyl-L-glutamate + H2O <=> Formate + L-Glutamate (R00525, EC 3.5.1.68). Catalysed by N-formylglutamate deformylase: hutG (DO78_2754).
* N-Formylderivatives => Formate. 10-Formyltetrahydrofolate + H2O <=> Formate + Tetrahydrofolate (R00944, EC 3.5.1.10). Catalysed by formyltetrahydrofolate deformylase: purU (DO78_2733).

[Modules complete in this genome]
* Glyoxylate cycle (M00012)
* Propanoyl-CoA metabolism, propanoyl-CoA => succinyl-CoA (M00741)
* Glycine cleavage system (M00621)
